ethylbenzene degradation (anaerobic) in an organism or community that the file does not name
Subsystem of filtered-Reactions.tbl (DriesClose/Validation-PaRMMoSaHN), a genome-scale metabolic model of an organism or community that the file does not name. It holds 19 reactions and 1 gene.

- CoA + 3-Oxoadipyl-CoA → Acetyl-CoA + Succinyl-CoA in the cytosol. Succinyl-CoA:acetyl-CoA C-acyltransferase (EC 2.3.1.9, 2.3.1.16), encoded by KDHFCO_04870.
- Acetyl-CoA + Propionyl-CoA ⇌ CoA + 2-Methylacetoacetyl-CoA in the cytosol. acetyl-CoA:propanoyl-CoA 2-C-acetyltransferase (EC 2.3.1.9, 2.3.1.16), encoded by KDHFCO_04870.
- Acetyl-CoA + Butyryl-CoA ⇌ CoA + 3-Oxohexanoyl-CoA in the cytosol. butanoyl-CoA:acetyl-CoA C-butanoyltransferase (EC 2.3.1.9, 2.3.1.16), encoded by KDHFCO_04870.
- Acetyl-CoA + Octanoyl-CoA ⇌ CoA + 3-Oxodecanoyl-CoA in the cytosol. Octanoyl-CoA:acetyl-CoA C-acyltransferase (EC 2.3.1.9, 2.3.1.16), encoded by KDHFCO_04870.
- Acetyl-CoA + Myristoyl-CoA ⇌ CoA + 3-Oxopalmitoyl-CoA in the cytosol. myristoyl-CoA:acetylCoA C-myristoyltransferase (EC 2.3.1.9, 2.3.1.16), encoded by KDHFCO_04870.
- Acetyl-CoA + Decanoyl-CoA ⇌ CoA + 3-Oxododecanoyl-CoA in the cytosol. Decanoyl-CoA:acetyl-CoA C-acyltransferase (EC 2.3.1.9, 2.3.1.16), encoded by KDHFCO_04870.
- Acetyl-CoA + Hexanoyl-CoA ⇌ CoA + 3-Oxooctanoyl-CoA in the cytosol. Hexanoyl-CoA:acetyl-CoA C-acyltransferase (EC 2.3.1.9, 2.3.1.16), encoded by KDHFCO_04870.
- CoA + Benzoyl acetyl-CoA ⇌ H+ + Acetyl-CoA + Benzoyl-CoA in the cytosol. rxn03796 (EC 2.3.1.9, 2.3.1.16), encoded by KDHFCO_04870.
- Acetyl-CoA + Acyl-CoA ⇌ CoA + 3-Oxoacyl-CoA in the cytosol. Acyl-CoA:acetyl-CoA C-acyltransferase (EC 2.3.1.9, 2.3.1.16), encoded by KDHFCO_04870.
- Acetyl-CoA + Lauroyl-CoA ⇌ CoA + 3-Oxotetradecanoyl-CoA in the cytosol. Lauroyl-CoA:acetyl-CoA C-acyltransferase (EC 2.3.1.9, 2.3.1.16), encoded by KDHFCO_04870.
- Acetyl-CoA + OPC6-CoA ⇌ CoA + 3-Oxo-OPC8-CoA in the cytosol. rxn07681 (EC 2.3.1.9, 2.3.1.16), encoded by KDHFCO_04870.
- Acetyl-CoA + OPC4-CoA ⇌ CoA + 3-Oxo-OPC6-CoA in the cytosol. rxn07685 (EC 2.3.1.9, 2.3.1.16), encoded by KDHFCO_04870.
- Acetyl-CoA + (+)-7-Isojasmonic acid CoA ⇌ CoA + 3-Oxo-OPC4-CoA in the cytosol. rxn07689 (EC 2.3.1.9, 2.3.1.16), encoded by KDHFCO_04870.
- Acetyl-CoA + (4Z,7Z,10Z,13Z,16Z,19Z)-Docosahexaenoyl-CoA ⇌ CoA + (6Z,9Z,12Z,15Z,18Z,21Z)-3-Oxotetracosahexa-6,9,12,15,18,21-enoyl-CoA in the cytosol. rxn07727 (EC 2.3.1.9, 2.3.1.16), encoded by KDHFCO_04870.
- Acetyl-CoA + (4Z,7Z,10Z,13Z,16Z)-Docosapentaenoyl-CoA ⇌ CoA + (6Z,9Z,12Z,15Z,18Z)-3-Oxotetracosapenta-6,9,12,15,18-enoyl-CoA in the cytosol. rxn07743 (EC 2.3.1.9, 2.3.1.16), encoded by KDHFCO_04870.
- CoA + 7-Methyl-3-oxo-6-octenoyl-CoA ⇌ Acetyl-CoA + 5-Methylhex-4-enoyl-CoA in the cytosol. 7-methyl-3-oxo-6-octenoyl-CoA:acetyl-CoA C-acyltransferase (EC 2.3.1.9, 2.3.1.16), encoded by KDHFCO_04870.
- CoA + 5-Methyl-3-oxo-4-hexenoyl-CoA ⇌ H+ + Acetyl-CoA + Dimethylacryloyl-CoA in the cytosol. 3-methylcrotonyl-CoA:acetyl-CoA C-acyltransferase (EC 2.3.1.9, 2.3.1.16), encoded by KDHFCO_04870.
- CoA + 3alpha,7alpha-Dihydroxy-5beta-24-oxocholestanoyl-CoA → Propionyl-CoA + Chenodeoxyglycocholoyl-CoA in the cytosol. acetyl-CoA C-acyltransferase, putative / 3-ketoacyl-CoA thiolase, putative (EC 2.3.1.9, 2.3.1.16), encoded by KDHFCO_04870.
- CoA + 3-Oxostearoyl-CoA → H+ + Acetyl-CoA + Palmitoyl-CoA in the cytosol. 3-ketoacyl-CoA thiolase (EC 2.3.1.9, 2.3.1.16), encoded by KDHFCO_04870.